Methane metabolism in Bacteroides rodentium
Subsystem of . (ModelSEED/MicrobiomeNotebooks), a genome-scale metabolic model of Bacteroides rodentium. It holds 11 reactions and 4 genes.
The model file names no subsystems; reactions are grouped by the subsystem or pathway that their identifiers have in BiGG, VMH, KEGG or MetaCyc, so a group may be only a fragment of its pathway.

1. S-(hydroxymethyl)glutathione synthase, EC 4.4.1.22
   GSH + Formaldehyde ⇌ S-(Hydroxymethyl)glutathione  (cytosol)

2. sulfopyruvate carboxy-lyase, EC 4.1.1.79
   H+ + 3-Sulfopyruvate → CO2 + Sulfoacetaldehyde  (cytosol)

3. 7-mercaptoheptanoylthreonine synthase
   ATP + L-Threonine + 7-mercaptoheptanoic acid → ADP + Phosphate + H+ + 7-mercaptoheptanoylthreonine  (cytosol)

4. coenzyme b synthatse, EC 2.7.1.-
   7-mercaptoheptanoylthreonine + ATP → ADP + HTP  (cytosol)

5. (2S)-lactyl-2-diphospho-5'-guanosine:7,8-didemethyl-8-hydroxy-5-deazariboflavin lactylphosphotransferase, EC 2.7.8.28
   7,8-didemethyl-8-hydroxy-5-deazariboflavin + lactyl-(2)-diphospho-(5')-guanosine → H+ + GMP + 10-[(2S,3S,4R)-5-{[(1S)-1-carboxylatoethyl phosphonato]oxy}-2,3,4-trihydroxypentyl]-8-hydroxy- 2,4-dioxo-2H,3H,4H,10H-pyrimido[4,5-b]quinolin-3-ide  (cytosol)

6. L-glutamate:coenzyme F420-0 ligase (GDP-forming), EC 6.3.2.31
   10-[(2S,3S,4R)-5-{[(1S)-1-carboxylatoethyl phosphonato]oxy}-2,3,4-trihydroxypentyl]-8-hydroxy- 2,4-dioxo-2H,3H,4H,10H-pyrimido[4,5-b]quinolin-3-ide + L-Glutamate + GTP → Coenzyme F420-1 + Phosphate + GDP + H+  (cytosol)

7. L-glutamate:coenzyme F420-1 ligase (GDP-forming), EC 6.3.2.34
   L-Glutamate + GTP + Coenzyme F420-1 → Phosphate + GDP + H+ + Coenzyme F420  (cytosol)

8. L-glutamate:coenzyme gamma-F420-2 (ADP-forming), EC 6.3.2.32
   Coenzyme F420 + ATP + L-Glutamate → ADP + Phosphate + H+ + 5-O-({[(2S)-1-{[(1S)-1-carboxylato-4-{[(1S)-1-carboxylato-4-{[(1S)-1,3-dicarboxylatopropyl]amino}-4-oxobutyl]amino}-4-oxobutyl]amino}-1-oxopropan-2-yl]oxy}phosphinato)-1-deoxy-1-(8-hydroxy-2,4-dioxo-2H-pyrimido[4,5-b]quinolin-3-id-10(4H)-yl)-D-ribitol  (cytosol)

9. ATP:D-fructose-6-phosphate 1-phosphotransferase, EC 2.7.1.11
   ATP + D-fructose-6-phosphate → ADP + H+ + D-fructose-1,6-bisphosphate  (cytosol)
   Genes: JCDIFE_05395 or JCDIFE_10070

10. D-Fructose-1,6-bisphosphate 1-phosphohydrolase, EC 3.1.3.11
   H2O + D-fructose-1,6-bisphosphate → Phosphate + D-fructose-6-phosphate  (cytosol)
   Genes: JCDIFE_13010

11. D-fructose-1,6-bisphosphate D-glyceraldehyde-3-phosphate-lyase (glycerone-phosphate-forming), EC 4.1.2.13
   D-fructose-1,6-bisphosphate ⇌ Glycerone-phosphate + Glyceraldehyde3-phosphate  (cytosol)
   Genes: JCDIFE_19130